Acarbose and validamycin biosynthesis - Corynebacterium diphtheriae HC02
KEGG pathway cde00525
Organism: Corynebacterium diphtheriae HC02 (Prokaryotes > Bacteria > Actinomycetota > Corynebacterium)
The steps and any description are KEGG's general ones. This genome's genes are matched to them by orthology.
Class: Metabolism > Biosynthesis of other secondary metabolites

## Reactions
* D-Glucose 1-phosphate => dTDP-glucose. dTTP + D-Glucose 1-phosphate <=> Diphosphate + dTDP-glucose (R02328, EC 2.7.7.24). Catalysed by glucose-1-phosphate thymidylyltransferase: rmlA (CDHC02_0313).
* dTDP-glucose => dTDP-4-oxo-6-deoxy-D-glucose. dTDP-glucose <=> dTDP-4-oxo-6-deoxy-D-glucose + H2O (R06513, EC 4.2.1.46). Catalysed by dTDP-glucose 4,6-dehydratase: rmlB (CDHC02_0315).

## Compounds on the reference map, across all species
D-Glucose 1-phosphate; dTDP-glucose; dTDP-4-amino-4,6-dideoxy-D-glucose; Acarbose; dTDP-4-oxo-6-deoxy-D-glucose; Validamycin A; 2-epi-5-epi-Valiolone; 2-epi-5-epi-Valiolone 7-phosphate; 5-epi-Valiolone 7-phosphate; 5-epi-Valiolone; 2-Keto-5-epi-valiolone; Valienone; Valienone 7-phosphate; Salbostatin; Cetoniacytone A; Validoxylamine A; alpha-D-Sedoheptulopyranose 7-phosphate; Acarbose 7IV-phosphate; 5-epi-Valiolol 7-phosphate; 1-epi-Valienol 7-phosphate; 1,7-Diphospho-1-epi-valienol; NDP-1-epi-valienol 7-phosphate; dTDP-acarviose-7-phosphate; 1-epi-Valienol 1-phosphate; NDP-1-epi-valienol; Salbostatin 6'-phosphate; Validamine 7-phosphate; Validone 7-phosphate; Validoxylamine A 7'-phosphate; 2-Amino-5-epi-valiolone; 2-Aminovalienone; Cetoniacytone B; Validamycin B; Valienol 1-phosphate; GDP-valienol; Valienol 7-phosphate

## Related pathways
* Pentose phosphate pathway; Amino sugar and nucleotide sugar metabolism
